Pathway: Terpenoid backbone biosynthesis - Agrobacterium sp. 13-2099-1-2
KEGG pathway agrz00900
Organism: Agrobacterium sp. 13-2099-1-2 (Prokaryotes > Bacteria > Alphaproteobacteria > Agrobacterium)
Genes are placed on KEGG's reference pathway by orthology. The organism may not use every step.
Class: Metabolism > Metabolism of terpenoids and polyketides

[C5 isoprenoid biosynthesis, non-mevalonate pathway (module M00096, partly present)]
(1) D-Glyceraldehyde 3-phosphate + Pyruvate <=> 1-Deoxy-D-xylulose 5-phosphate. Pyruvate + D-Glyceraldehyde 3-phosphate <=> 1-Deoxy-D-xylulose 5-phosphate + CO2 (R05636, EC 2.2.1.7). Catalysed by 1-deoxy-D-xylulose-5-phosphate synthase: dxs (A6U84_01840).
(2) 1-Deoxy-D-xylulose 5-phosphate => 2-C-Methyl-D-erythritol 4-phosphate. 2-C-Methyl-D-erythritol 4-phosphate + NADP+ <=> 1-Deoxy-D-xylulose 5-phosphate + NADPH + H+ (R05688, EC 1.1.1.267). Catalysed by 1-deoxy-D-xylulose-5-phosphate reductoisomerase: dxr (A6U84_10895).
(3) 2-C-Methyl-D-erythritol 4-phosphate => 4-(Cytidine 5'-diphospho)-2-C-methyl-D-erythritol. 2-C-Methyl-D-erythritol 4-phosphate + CTP <=> 4-(Cytidine 5'-diphospho)-2-C-methyl-D-erythritol + Diphosphate (R05633, EC 2.7.7.60). Catalysed by 2-C-methyl-D-erythritol 4-phosphate cytidylyltransferase / 2-C-methyl-D-erythritol 2,4-cyclodiphosphate synthase: A6U84_05200.
(4) 4-(Cytidine 5'-diphospho)-2-C-methyl-D-erythritol => 2-Phospho-4-(cytidine 5'-diphospho)-2-C-methyl-D-erythritol. 4-(Cytidine 5'-diphospho)-2-C-methyl-D-erythritol + ATP <=> 2-Phospho-4-(cytidine 5'-diphospho)-2-C-methyl-D-erythritol + ADP (R05634, EC 2.7.1.148). Catalysed by 4-diphosphocytidyl-2-C-methyl-D-erythritol kinase: A6U84_01275.
(5) 2-Phospho-4-(cytidine 5'-diphospho)-2-C-methyl-D-erythritol => 2-C-Methyl-D-erythritol 2,4-cyclodiphosphate. 2-Phospho-4-(cytidine 5'-diphospho)-2-C-methyl-D-erythritol <=> 2-C-Methyl-D-erythritol 2,4-cyclodiphosphate + CMP (R05637, EC 4.6.1.12). Catalysed by 2-C-methyl-D-erythritol 4-phosphate cytidylyltransferase / 2-C-methyl-D-erythritol 2,4-cyclodiphosphate synthase: A6U84_05200.
(6) 2-C-Methyl-D-erythritol 2,4-cyclodiphosphate => 1-Hydroxy-2-methyl-2-butenyl 4-diphosphate. 2-C-Methyl-D-erythritol 2,4-cyclodiphosphate + 2 Reduced ferredoxin <=> 1-Hydroxy-2-methyl-2-butenyl 4-diphosphate + H2O + 2 Oxidized ferredoxin (R08689, EC 1.17.7.1). Catalysed by (E)-4-hydroxy-3-methylbut-2-enyl-diphosphate synthase: ispG (A6U84_11450). Alternatively: 1-Hydroxy-2-methyl-2-butenyl 4-diphosphate + H2O + Oxidized flavodoxin <=> 2-C-Methyl-D-erythritol 2,4-cyclodiphosphate + Reduced flavodoxin (R10859, EC 1.17.7.3). Catalysed by (E)-4-hydroxy-3-methylbut-2-enyl-diphosphate synthase: ispG.
(7) 1-Hydroxy-2-methyl-2-butenyl 4-diphosphate => Isopentenyl diphosphate. 1-Hydroxy-2-methyl-2-butenyl 4-diphosphate + 2 Reduced ferredoxin + 2 H+ <=> Isopentenyl diphosphate + 2 Oxidized ferredoxin + H2O (R05884, EC 1.17.7.4). Catalysed by 4-hydroxy-3-methylbut-2-en-1-yl diphosphate reductase: ispH (A6U84_02005).
(8) Isopentenyl diphosphate <=> Dimethylallyl diphosphate. Reaction R01123. No gene is listed for this step.

[C10-C20 isoprenoid biosynthesis, bacteria (module M00364, partly present)]
(1) Dimethylallyl diphosphate + Isopentenyl diphosphate => Geranyl diphosphate. Dimethylallyl diphosphate + Isopentenyl diphosphate <=> Diphosphate + Geranyl diphosphate (R01658, EC 2.5.1.1). Catalysed by farnesyl diphosphate synthase: A6U84_11440.
(2) Geranyl diphosphate + Isopentenyl diphosphate => trans,trans-Farnesyl diphosphate. Geranyl diphosphate + Isopentenyl diphosphate <=> Diphosphate + trans,trans-Farnesyl diphosphate (R02003, EC 2.5.1.10). Catalysed by farnesyl diphosphate synthase: A6U84_11440.
(3) trans,trans-Farnesyl diphosphate + Isopentenyl diphosphate => Geranylgeranyl diphosphate. Reaction R02061. No gene is listed for this step.

[Further reactions]
* Acetyl-CoA <=> Acetoacetyl-CoA. 2 Acetyl-CoA <=> CoA + Acetoacetyl-CoA (R00238, EC 2.3.1.9). Catalysed by acetyl-CoA C-acetyltransferase: A6U84_00670, A6U84_11660, A6U84_13640, A6U84_16385.
* 1-Hydroxy-2-methyl-2-butenyl 4-diphosphate => Dimethylallyl diphosphate. Dimethylallyl diphosphate + 2 Oxidized ferredoxin + H2O <=> 1-Hydroxy-2-methyl-2-butenyl 4-diphosphate + 2 Reduced ferredoxin + 2 H+ (R08210, EC 1.17.7.4). Catalysed by 4-hydroxy-3-methylbut-2-en-1-yl diphosphate reductase: ispH.
* trans,trans-Farnesyl diphosphate => di-trans,poly-cis-Undecaprenyl diphosphate. trans,trans-Farnesyl diphosphate + 8 Isopentenyl diphosphate <=> di-trans,poly-cis-Undecaprenyl diphosphate + 8 Diphosphate (R06447, EC 2.5.1.31). Catalysed by undecaprenyl diphosphate synthase: A6U84_05050.
* trans,trans-Farnesyl diphosphate => all-trans-Octaprenyl diphosphate. trans,trans-Farnesyl diphosphate + 5 Isopentenyl diphosphate <=> all-trans-Octaprenyl diphosphate + 5 Diphosphate (R09248, EC 2.5.1.90). Catalysed by octaprenyl-diphosphate synthase: A6U84_01285.
